One subsystem of ecModel_batch (SysBioChalmers/EnzymeConstrained_humanModels), a genome-scale metabolic model of Homo sapiens: 85 reactions and 36 genes.

- ATP + CoA + propanoate → pmet_HMR_0153 in the cytosol. (arm), encoded by ACSS3 or ACSS2 or ACSS1.
- 1.917e-06 prot_Q9H6R3 [extracellular] + pmet_HMR_0153 [cytosol] → AMP [cytosol] + PPi [cytosol] + propanoyl-CoA [cytosol]. (No1), encoded by ACSS3.
- AMP + H+ + propanoyl-CoA → pmet_HMR_4331 in the cytosol. (arm), encoded by ACSS3 or ACSS2 or ACSS1.
- 2.9551e-08 prot_Q9H6R3 [extracellular] + pmet_HMR_4331 [cytosol] → CoA [cytosol] + propinol adenylate [cytosol]. (No1), encoded by ACSS3.
- CoA + propinol adenylate → pmet_HMR_4331_REV in the cytosol. (reversible) (arm), encoded by ACSS3 or ACSS2 or ACSS1.
- 1.917e-06 prot_Q9H6R3 [extracellular] + pmet_HMR_4331_REV [cytosol] → AMP [cytosol] + H+ [cytosol] + propanoyl-CoA [cytosol]. (reversible) (No1), encoded by ACSS3.
- 1.917e-06 prot_Q9NR19 [extracellular] + pmet_HMR_4331_REV [cytosol] → AMP [cytosol] + H+ [cytosol] + propanoyl-CoA [cytosol]. (reversible) (No2), encoded by ACSS2.
- 1.917e-06 prot_Q9NUB1 [extracellular] + pmet_HMR_4331_REV [cytosol] → AMP [cytosol] + H+ [cytosol] + propanoyl-CoA [cytosol]. (reversible) (No3), encoded by ACSS1.
- 2.9551e-08 prot_Q9NR19 [extracellular] + pmet_HMR_4331 [cytosol] → CoA [cytosol] + propinol adenylate [cytosol]. (No2), encoded by ACSS2.
- 2.9551e-08 prot_Q9NUB1 [extracellular] + pmet_HMR_4331 [cytosol] → CoA [cytosol] + propinol adenylate [cytosol]. (No3), encoded by ACSS1.
- 1.917e-06 prot_Q9NR19 [extracellular] + pmet_HMR_0153 [cytosol] → AMP [cytosol] + PPi [cytosol] + propanoyl-CoA [cytosol]. (No2), encoded by ACSS2.
- 1.917e-06 prot_Q9NUB1 [extracellular] + pmet_HMR_0153 [cytosol] → AMP [cytosol] + PPi [cytosol] + propanoyl-CoA [cytosol]. (No3), encoded by ACSS1.
- 2-oxobutyrate [mitochondria] + CoA [mitochondria] + NAD+ [mitochondria] + 4.8393e-07 prot_P09622 [extracellular] + 4.8393e-07 prot_P11182 [extracellular] + 4.8393e-07 prot_P12694 [extracellular] + 4.8393e-07 prot_P21953 [extracellular] → CO2 [mitochondria] + NADH [mitochondria] + propanoyl-CoA [mitochondria]. (No1), encoded by BCKDHB and DLD and DBT and BCKDHA.
- FAD + propanoyl-CoA → pmet_HMR_3212 in the mitochondria. (arm), encoded by ACAD10 or ACADM or ACADS or ACAD8 or ACAD9 or ACADSB or ACAD11.
- pmet_HMR_3212 [mitochondria] + 2.8637e-08 prot_Q6JQN1 [extracellular] → acrylyl-CoA [mitochondria] + FADH2 [mitochondria]. (No1), encoded by ACAD10.
- pmet_HMR_3212 [mitochondria] + 1.4468e-05 prot_P11310 [extracellular] → acrylyl-CoA [mitochondria] + FADH2 [mitochondria]. (No2), encoded by ACADM.
- pmet_HMR_3212 [mitochondria] + 6.825e-06 prot_P16219 [extracellular] → acrylyl-CoA [mitochondria] + FADH2 [mitochondria]. (No3), encoded by ACADS.
- pmet_HMR_3212 [mitochondria] + 2.8637e-08 prot_Q9UKU7 [extracellular] → acrylyl-CoA [mitochondria] + FADH2 [mitochondria]. (No4), encoded by ACAD8.
- pmet_HMR_3212 [mitochondria] + 2.8637e-08 prot_Q9H845 [extracellular] → acrylyl-CoA [mitochondria] + FADH2 [mitochondria]. (No5), encoded by ACAD9.
- pmet_HMR_3212 [mitochondria] + 6.825e-06 prot_P45954 [extracellular] → acrylyl-CoA [mitochondria] + FADH2 [mitochondria]. (No6), encoded by ACADSB.
- pmet_HMR_3212 [mitochondria] + 2.8637e-08 prot_Q709F0 [extracellular] → acrylyl-CoA [mitochondria] + FADH2 [mitochondria]. (No7), encoded by ACAD11.
- AMP + PPi + propanoyl-CoA → pmet_HMR_3797 in the mitochondria. (arm), encoded by ACSS3 or ACSS2 or ACSS1.
- 2.9551e-08 prot_Q9H6R3 [extracellular] + pmet_HMR_3797 [mitochondria] → ATP [mitochondria] + CoA [mitochondria] + propanoate [mitochondria]. (No1), encoded by ACSS3.
- ATP + H+ + propanoate → pmet_HMR_4460 in the mitochondria. (arm), encoded by ACSS3 or ACSS2 or ACSS1.
- 2.7612e-06 prot_Q9H6R3 [extracellular] + pmet_HMR_4460 [mitochondria] → PPi [mitochondria] + propinol adenylate [mitochondria]. (No1), encoded by ACSS3.
- PPi + propinol adenylate → pmet_HMR_4460_REV in the mitochondria. (reversible) (arm), encoded by ACSS3 or ACSS2 or ACSS1.
- 2.9551e-08 prot_Q9H6R3 [extracellular] + pmet_HMR_4460_REV [mitochondria] → ATP [mitochondria] + H+ [mitochondria] + propanoate [mitochondria]. (reversible) (No1), encoded by ACSS3.
- ATP + CoA + propanoate → pmet_HMR_3797_REV in the mitochondria. (reversible) (arm), encoded by ACSS3 or ACSS2 or ACSS1.
- 1.917e-06 prot_Q9H6R3 [extracellular] + pmet_HMR_3797_REV [mitochondria] → AMP [mitochondria] + PPi [mitochondria] + propanoyl-CoA [mitochondria]. (reversible) (No1), encoded by ACSS3.
- 2 propanoyl-CoA [mitochondria] + 3.0864e-07 prot_P24752 [extracellular] → CoA [mitochondria] + 2-Methyl-3-Oxo-Valeryl Coenzyme A [mitochondria]. Formation of 2-Methyl-3-Oxo-Valeryl Coa (No1), encoded by ACAT1.
- CoA [mitochondria] + 2-Methyl-3-Oxo-Valeryl Coenzyme A [mitochondria] + 9.4162e-06 prot_P24752 [extracellular] → 2 propanoyl-CoA [mitochondria]. Formation of 2-Methyl-3-Oxo-Valeryl Coa (reversible) (No1), encoded by ACAT1.
- 1.917e-06 prot_Q9NR19 [extracellular] + pmet_HMR_3797_REV [mitochondria] → AMP [mitochondria] + PPi [mitochondria] + propanoyl-CoA [mitochondria]. (reversible) (No2), encoded by ACSS2.
- 1.917e-06 prot_Q9NUB1 [extracellular] + pmet_HMR_3797_REV [mitochondria] → AMP [mitochondria] + PPi [mitochondria] + propanoyl-CoA [mitochondria]. (reversible) (No3), encoded by ACSS1.
- 2.9551e-08 prot_Q9NR19 [extracellular] + pmet_HMR_4460_REV [mitochondria] → ATP [mitochondria] + H+ [mitochondria] + propanoate [mitochondria]. (reversible) (No2), encoded by ACSS2.
- 2.9551e-08 prot_Q9NUB1 [extracellular] + pmet_HMR_4460_REV [mitochondria] → ATP [mitochondria] + H+ [mitochondria] + propanoate [mitochondria]. (reversible) (No3), encoded by ACSS1.
- 2.7612e-06 prot_Q9NR19 [extracellular] + pmet_HMR_4460 [mitochondria] → PPi [mitochondria] + propinol adenylate [mitochondria]. (No2), encoded by ACSS2.
- 2.7612e-06 prot_Q9NUB1 [extracellular] + pmet_HMR_4460 [mitochondria] → PPi [mitochondria] + propinol adenylate [mitochondria]. (No3), encoded by ACSS1.
- 2.9551e-08 prot_Q9NR19 [extracellular] + pmet_HMR_3797 [mitochondria] → ATP [mitochondria] + CoA [mitochondria] + propanoate [mitochondria]. (No2), encoded by ACSS2.
- 2.9551e-08 prot_Q9NUB1 [extracellular] + pmet_HMR_3797 [mitochondria] → ATP [mitochondria] + CoA [mitochondria] + propanoate [mitochondria]. (No3), encoded by ACSS1.
- ATP + H+ + propanoate → pmet_HMR_4459 in the cytosol. (arm), encoded by ACSS3 or ACSS2 or ACSS1.
- 2.7612e-06 prot_Q9H6R3 [extracellular] + pmet_HMR_4459 [cytosol] → PPi [cytosol] + propinol adenylate [cytosol]. (No1), encoded by ACSS3.
- 2.7612e-06 prot_Q9NR19 [extracellular] + pmet_HMR_4459 [cytosol] → PPi [cytosol] + propinol adenylate [cytosol]. (No2), encoded by ACSS2.
- 2.7612e-06 prot_Q9NUB1 [extracellular] + pmet_HMR_4459 [cytosol] → PPi [cytosol] + propinol adenylate [cytosol]. (No3), encoded by ACSS1.
- ATP [cytosol] + CoA [cytosol] + propanoate [cytosol] + 1.917e-06 prot_Q9NR19 [extracellular] → ADP [cytosol] + Pi [cytosol] + propanoyl-CoA [cytosol]. Acetate Coenzyme A Ligase (ADP-Forming) (No1), encoded by ACSS2.
- 3-oxopropanoate [mitochondria] + CoA [mitochondria] + NAD+ [mitochondria] + 2.2046e-05 prot_Q02252 [extracellular] → acetyl-CoA [mitochondria] + CO2 [mitochondria] + NADH [mitochondria]. (No1), encoded by ALDH6A1.
- hydracrylate [mitochondria] + NAD+ [mitochondria] + 7.8006e-07 prot_Q15392 [extracellular] → 3-oxopropanoate [mitochondria] + H+ [mitochondria] + NADH [mitochondria]. (No1), encoded by DHCR24.
- 3-hydroxypropionyl-CoA [mitochondria] + H2O [mitochondria] + 9.838e-07 prot_Q6NVY1 [extracellular] → CoA [mitochondria] + H+ [mitochondria] + hydracrylate [mitochondria]. (No1), encoded by HIBCH.
- 3-hydroxypropionyl-CoA + NADP+ → pmet_HMR_9804 in the mitochondria. (arm), encoded by HSD3B7 or DHRS2 or HTATIP2 or RDH10 or CBR4 or CTBP1 or RDH13 or BDH2 or HSD11B1L or SDR16C5 or SDR42E1 or WWOX or AKR1C1 or ADH5 or AKR1B10 or HSD17B11 or HSD17B8 or RDH14.
- pmet_HMR_9804 [mitochondria] + 0.0015753 prot_Q9H2F3 [extracellular] → H+ [mitochondria] + NADPH [mitochondria] + 3-oxopropionyl-CoA [mitochondria]. (No1), encoded by HSD3B7.
- H+ + NADPH + 3-oxopropionyl-CoA → pmet_HMR_9804_REV in the mitochondria. (reversible) (arm), encoded by HSD3B7 or DHRS2 or HTATIP2 or RDH10 or CBR4 or CTBP1 or RDH13 or BDH2 or HSD11B1L or SDR16C5 or SDR42E1 or WWOX or AKR1C1 or ADH5 or AKR1B10 or HSD17B11 or HSD17B8 or RDH14.
- 0.0015753 prot_Q9H2F3 [extracellular] + pmet_HMR_9804_REV [mitochondria] → 3-hydroxypropionyl-CoA [mitochondria] + NADP+ [mitochondria]. (reversible) (No1), encoded by HSD3B7.
- 1.5518e-06 prot_Q13268 [extracellular] + pmet_HMR_9804_REV [mitochondria] → 3-hydroxypropionyl-CoA [mitochondria] + NADP+ [mitochondria]. (reversible) (No2), encoded by DHRS2.
- 1.5518e-06 prot_Q9BUP3 [extracellular] + pmet_HMR_9804_REV [mitochondria] → 3-hydroxypropionyl-CoA [mitochondria] + NADP+ [mitochondria]. (reversible) (No3), encoded by HTATIP2.
- 0.50505 prot_Q8IZV5 [extracellular] + pmet_HMR_9804_REV [mitochondria] → 3-hydroxypropionyl-CoA [mitochondria] + NADP+ [mitochondria]. (reversible) (No4), encoded by RDH10.
- 1.5518e-06 prot_Q8N4T8 [extracellular] + pmet_HMR_9804_REV [mitochondria] → 3-hydroxypropionyl-CoA [mitochondria] + NADP+ [mitochondria]. (reversible) (No5), encoded by CBR4.
- 1.5518e-06 prot_Q13363 [extracellular] + pmet_HMR_9804_REV [mitochondria] → 3-hydroxypropionyl-CoA [mitochondria] + NADP+ [mitochondria]. (reversible) (No6), encoded by CTBP1.
- 1.5518e-06 prot_Q8NBN7 [extracellular] + pmet_HMR_9804_REV [mitochondria] → 3-hydroxypropionyl-CoA [mitochondria] + NADP+ [mitochondria]. (reversible) (No7), encoded by RDH13.
- 0.00054825 prot_Q9BUT1 [extracellular] + pmet_HMR_9804_REV [mitochondria] → 3-hydroxypropionyl-CoA [mitochondria] + NADP+ [mitochondria]. (reversible) (No8), encoded by BDH2.
- 1.5518e-06 prot_Q7Z5J1 [extracellular] + pmet_HMR_9804_REV [mitochondria] → 3-hydroxypropionyl-CoA [mitochondria] + NADP+ [mitochondria]. (reversible) (No9), encoded by HSD11B1L.
- 0.013889 prot_Q8N3Y7 [extracellular] + pmet_HMR_9804_REV [mitochondria] → 3-hydroxypropionyl-CoA [mitochondria] + NADP+ [mitochondria]. (reversible) (No10), encoded by SDR16C5.
- 1.5518e-06 prot_Q8WUS8 [extracellular] + pmet_HMR_9804_REV [mitochondria] → 3-hydroxypropionyl-CoA [mitochondria] + NADP+ [mitochondria]. (reversible) (No11), encoded by SDR42E1.
- 1.5518e-06 prot_Q9NZC7 [extracellular] + pmet_HMR_9804_REV [mitochondria] → 3-hydroxypropionyl-CoA [mitochondria] + NADP+ [mitochondria]. (reversible) (No12), encoded by WWOX.
- 0.00019425 prot_Q04828 [extracellular] + pmet_HMR_9804_REV [mitochondria] → 3-hydroxypropionyl-CoA [mitochondria] + NADP+ [mitochondria]. (reversible) (No13), encoded by AKR1C1.
- 5.7774e-08 prot_P11766 [extracellular] + pmet_HMR_9804_REV [mitochondria] → 3-hydroxypropionyl-CoA [mitochondria] + NADP+ [mitochondria]. (reversible) (No14), encoded by ADH5.
- 1.5518e-06 prot_O60218 [extracellular] + pmet_HMR_9804_REV [mitochondria] → 3-hydroxypropionyl-CoA [mitochondria] + NADP+ [mitochondria]. (reversible) (No15), encoded by AKR1B10.
- 4.7893e-05 prot_Q8NBQ5 [extracellular] + pmet_HMR_9804_REV [mitochondria] → 3-hydroxypropionyl-CoA [mitochondria] + NADP+ [mitochondria]. (reversible) (No16), encoded by HSD17B11.
- 4.7893e-05 prot_Q92506 [extracellular] + pmet_HMR_9804_REV [mitochondria] → 3-hydroxypropionyl-CoA [mitochondria] + NADP+ [mitochondria]. (reversible) (No17), encoded by HSD17B8.
- 1.5518e-06 prot_Q9HBH5 [extracellular] + pmet_HMR_9804_REV [mitochondria] → 3-hydroxypropionyl-CoA [mitochondria] + NADP+ [mitochondria]. (reversible) (No18), encoded by RDH14.
- pmet_HMR_9804 [mitochondria] + 1.1067e-06 prot_Q13268 [extracellular] → H+ [mitochondria] + NADPH [mitochondria] + 3-oxopropionyl-CoA [mitochondria]. (No2), encoded by DHRS2.
- pmet_HMR_9804 [mitochondria] + 1.1067e-06 prot_Q9BUP3 [extracellular] → H+ [mitochondria] + NADPH [mitochondria] + 3-oxopropionyl-CoA [mitochondria]. (No3), encoded by HTATIP2.
- pmet_HMR_9804 [mitochondria] + 0.15432 prot_Q8IZV5 [extracellular] → H+ [mitochondria] + NADPH [mitochondria] + 3-oxopropionyl-CoA [mitochondria]. (No4), encoded by RDH10.
- pmet_HMR_9804 [mitochondria] + 1.1067e-06 prot_Q8N4T8 [extracellular] → H+ [mitochondria] + NADPH [mitochondria] + 3-oxopropionyl-CoA [mitochondria]. (No5), encoded by CBR4.
- pmet_HMR_9804 [mitochondria] + 1.1067e-06 prot_Q13363 [extracellular] → H+ [mitochondria] + NADPH [mitochondria] + 3-oxopropionyl-CoA [mitochondria]. (No6), encoded by CTBP1.
- pmet_HMR_9804 [mitochondria] + 1.1067e-06 prot_Q8NBN7 [extracellular] → H+ [mitochondria] + NADPH [mitochondria] + 3-oxopropionyl-CoA [mitochondria]. (No7), encoded by RDH13.
- pmet_HMR_9804 [mitochondria] + 0.00054825 prot_Q9BUT1 [extracellular] → H+ [mitochondria] + NADPH [mitochondria] + 3-oxopropionyl-CoA [mitochondria]. (No8), encoded by BDH2.
- pmet_HMR_9804 [mitochondria] + 1.1067e-06 prot_Q7Z5J1 [extracellular] → H+ [mitochondria] + NADPH [mitochondria] + 3-oxopropionyl-CoA [mitochondria]. (No9), encoded by HSD11B1L.
- pmet_HMR_9804 [mitochondria] + 0.013889 prot_Q8N3Y7 [extracellular] → H+ [mitochondria] + NADPH [mitochondria] + 3-oxopropionyl-CoA [mitochondria]. (No10), encoded by SDR16C5.
- pmet_HMR_9804 [mitochondria] + 1.1067e-06 prot_Q8WUS8 [extracellular] → H+ [mitochondria] + NADPH [mitochondria] + 3-oxopropionyl-CoA [mitochondria]. (No11), encoded by SDR42E1.
- pmet_HMR_9804 [mitochondria] + 1.1067e-06 prot_Q9NZC7 [extracellular] → H+ [mitochondria] + NADPH [mitochondria] + 3-oxopropionyl-CoA [mitochondria]. (No12), encoded by WWOX.
- pmet_HMR_9804 [mitochondria] + 0.00018275 prot_Q04828 [extracellular] → H+ [mitochondria] + NADPH [mitochondria] + 3-oxopropionyl-CoA [mitochondria]. (No13), encoded by AKR1C1.
- 9.812e-07 prot_P11766 [extracellular] + pmet_HMR_9804 [mitochondria] → H+ [mitochondria] + NADPH [mitochondria] + 3-oxopropionyl-CoA [mitochondria]. (No14), encoded by ADH5.
- 1.1067e-06 prot_O60218 [extracellular] + pmet_HMR_9804 [mitochondria] → H+ [mitochondria] + NADPH [mitochondria] + 3-oxopropionyl-CoA [mitochondria]. (No15), encoded by AKR1B10.
- pmet_HMR_9804 [mitochondria] + 4.7893e-05 prot_Q8NBQ5 [extracellular] → H+ [mitochondria] + NADPH [mitochondria] + 3-oxopropionyl-CoA [mitochondria]. (No16), encoded by HSD17B11.
- pmet_HMR_9804 [mitochondria] + 4.7893e-05 prot_Q92506 [extracellular] → H+ [mitochondria] + NADPH [mitochondria] + 3-oxopropionyl-CoA [mitochondria]. (No17), encoded by HSD17B8.
- pmet_HMR_9804 [mitochondria] + 1.1067e-06 prot_Q9HBH5 [extracellular] → H+ [mitochondria] + NADPH [mitochondria] + 3-oxopropionyl-CoA [mitochondria]. (No18), encoded by RDH14.

Genes: ACSS3, ACSS2, ACSS1, ACAD10, ACADM, ACADS, ACAD8, ACAD9, ACADSB, ACAD11, BCKDHB, DLD, DBT, BCKDHA, ALDH6A1, DHCR24, HIBCH, HSD3B7, DHRS2, HTATIP2, RDH10, CBR4, CTBP1, RDH13, BDH2, HSD11B1L, SDR16C5, SDR42E1, WWOX, AKR1C1, ADH5, AKR1B10, HSD17B11, HSD17B8, RDH14, ACAT1

Subsystem: Propanoate metabolism